Organism: Homo sapiens
Category: Metabolic

Description:
A triglyceride (TG, triacylglycerol, TAG, or triacylglyceride) is an ester derived from glycerol and three fatty acids. Triglycerides are the main constituents of body fat in humans and other animals, as well as vegetable fat. They are also present in the blood to enable the bidirectional transference of adipose fat and blood glucose from the liver, and are a major component of human skin oils. (Wikipedia) De novo biosynthesis of triglycerides is also known as the phosphatidic acid pathway, and it is mainly associated with the liver and adipose tissue. All membrane-localized enzymes are coloured dark green in the image. First, dihydroxyacetone phosphate (or glycerone phosphate) from glycolysis is used by the cytosolic enzyme glycerol-3-phosphate dehydrogenase [NAD(+)] to synthesize sn-glycerol 3-phosphate. Second, the mitochondrial outer membrane enzyme glycerol-3-phosphate acyltransferase esterifies an acyl-group to the sn-1 position of sn-glycerol 3-phosphate to form 1-acyl-sn-glycerol 3-phosphate (lysophosphatidic acid or LPA). The next three steps are localized to the endoplasmic reticulum membrane. The enzyme 1-acyl-sn-glycerol-3-phosphate acyltransferase converts LPA into phosphatidic acid (1,2-diacyl-sn-glycerol 3-phosphate) by esterifying an acyl-group to the sn-2 position of the glycerol backbone. Next, magnesium-dependent phosphatidate phosphatase catalyzes the conversion of phosphatidic acid into diacylglycerol. Last, the enzyme diacylglycerol O-acyltransferase synthesizes triacylglycerol from diacylglycerol and a fatty acyl-CoA.

Reactions:
1. NADH + Dihydroxyacetone phosphate + Hydrogen Ion => NAD + Glycerol 3-phosphate; enzyme: Glycerol-3-phosphate dehydrogenase [NAD(+)], cytoplasmic (GPD1)
2. Isoheneicosanoyl-CoA + Glycerol 3-phosphate => Coenzyme A + LPA(i-21:0/0:0); enzyme: Glycerol-3-phosphate acyltransferase 1, mitochondrial (GPAM)
3. LPA(i-21:0/0:0) + Isodocosanoyl-CoA => Coenzyme A + PA(i-21:0/i-22:0); enzyme: 1-acyl-sn-glycerol-3-phosphate acyltransferase alpha (AGPAT1)
4. Water + PA(i-21:0/i-22:0) => DG(i-21:0/i-22:0/0:0) + Phosphate; enzyme: Phosphatidate phosphatase LPIN1 (LPIN1)
5. DG(i-21:0/i-22:0/0:0) + Lauroyl-CoA => Coenzyme A + TG(i-21:0/i-22:0/12:0); enzyme: Diacylglycerol O-acyltransferase 1 (DGAT1)

Linked pathways:
Glycolysis via Dihydroxyacetone phosphate

Proteins:
Glycerol-3-phosphate acyltransferase 1, mitochondrial (GPAM, Q9HCL2); Glycerol-3-phosphate dehydrogenase [NAD(+)], cytoplasmic (GPD1, P21695); 1-acyl-sn-glycerol-3-phosphate acyltransferase alpha (AGPAT1, Q99943); Diacylglycerol O-acyltransferase 1 (DGAT1, O75907); Phosphatidate phosphatase LPIN1 (LPIN1, Q14693)

Metabolites:
Coenzyme A; DG(i-21:0/i-22:0/0:0); Dihydroxyacetone phosphate; Glycerol 3-phosphate; Hydrogen Ion; Isodocosanoyl-CoA; Isoheneicosanoyl-CoA; LPA(i-21:0/0:0); Lauroyl-CoA; NAD; NADH; PA(i-21:0/i-22:0); Phosphate; TG(i-21:0/i-22:0/12:0); Water

References:
PMID 18238778, PMID 21873652, PMID 16214399, PMID 8944226, PMID 24549054, PMID 7772607, PMID 14702039, PMID 17974005

Pathway: De Novo Triacylglycerol Biosynthesis TG(i-21:0/i-22:0/12:0) (SMP0041522, PW042426)